putrescine degradation I in an organism or community that the file does not name
Subsystem of GCA_036503815.1 (dienerlab/2026_strain_course), a genome-scale metabolic model of an organism or community that the file does not name. It holds 6 reactions and 9 genes.

1. 3-aminopropanal:NAD+ oxidoreductase, EC 1.2.1.3
   2 H+ + NADH + beta-Alanine ⇌ H2O + NAD + 3-Aminopropanal  (cytosol)
   Genes: AP027764_1_1132 or AP027764_1_131 or AP027764_1_2346 or AP027764_1_2454 or AP027764_1_2478 or AP027764_1_2542 or AP027764_1_2605 or AP027764_1_3505
   KEGG R00904; MetaNetX MNXR95748

2. putrescine:2-oxoglutarate aminotransferase, EC 2.6.1.82
   2-Oxoglutarate + Putrescine → L-Glutamate + 4-Aminobutanal  (cytosol)
   Genes: AP027764_1_691
   KEGG R01155; MetaNetX MNXR103337

3. diamine:2-oxoglutarate aminotransferase, EC 2.6.1.82
   H+ + 2-Oxoglutarate + alpha,omega-Diamine ⇌ L-Glutamate + omega-Aminoaldehyde  (cytosol)
   Genes: AP027764_1_691
   KEGG R01155; MetaNetX MNXR103337

4. 4-aminobutanal:NAD+ 1-oxidoreductase, EC 1.2.1.3
   H2O + NAD + 4-Aminobutanal → 2 H+ + NADH + GABA  (cytosol)
   Genes: AP027764_1_1132 or AP027764_1_131 or AP027764_1_2346 or AP027764_1_2454 or AP027764_1_2478 or AP027764_1_2542 or AP027764_1_2605 or AP027764_1_3505
   KEGG R02549; MetaNetX MNXR95191

5. rxn05118, EC 2.6.1.82
   4-Aminobutanal ⇌ H2O + 1-Pyrroline  (cytosol)
   Genes: AP027764_1_691
   KEGG R07408; MetaNetX MNXR103470

6. 1-pyrroline dehydrogenase, EC 1.2.1.19
   2 H2O + NAD + 1-Pyrroline → 2 H+ + NADH + GABA  (cytosol)
   Genes: AP027764_1_1132 or AP027764_1_131 or AP027764_1_2346 or AP027764_1_2454 or AP027764_1_2478 or AP027764_1_2542 or AP027764_1_3505
   MetaNetX MNXR114986